Pantothenate and CoA biosynthesis in Staphylococcus lugdunensis (strain N920143)
Subsystem of Path2Models BMID000000142318, a genome-scale metabolic model of Staphylococcus lugdunensis (strain N920143). It holds 15 reactions and 15 genes.
The model assigns no subsystems; reactions are grouped by the KEGG pathway of their KEGG reaction, so a group may be only a fragment of its pathway. Arrows are two-way because the pipeline did not curate directions.

- H(+) + 2 pyruvate <-> CO(2) + 2-acetyllactate in the intracellular. pyruvate:pyruvate acetaldehydetransferase (decarboxylating) (EC 2.2.1.6, 4.1.3.18), encoded by SLUG_03950 or SLUG_10050 or SLUG_10060.
- H(+) + 2-acetyllactate + NADPH <-> NADP(+) + 2,3-dihydroxy-3-methylbutanoate in the intracellular. 2,3-Dihydroxy-3-methylbutanoate:NADP+ oxidoreductase (isomerizing) (EC 1.1.1.86), encoded by SLUG_10040.
- 2,3-dihydroxy-3-methylbutanoate <-> H2O + 3-methyl-2-oxobutanoate in the intracellular. 2,3-Dihydroxy-3-methylbutanoate hydro-lyase (EC 4.2.1.9), encoded by SLUG_10070.
- 3-methyl-2-oxobutanoate + L-glutamate <-> L-valine zwitterion + 2-oxoglutarate in the intracellular. L-Valine:2-oxoglutarate aminotransferase (EC 2.6.1.42, 2.6.1.6), encoded by SLUG_22510.
- H(+) + NADPH + 2-dehydropantoate <-> NADP(+) + (R)-pantoate in the intracellular. (R)-Pantoate:NADP+ 2-oxidoreductase (EC 1.1.1.169), encoded by SLUG_01080 or SLUG_05580.
- H(+) + N-[(R)-4-phosphonatopantothenoyl]-L-cysteinate <-> CO(2) + D-pantetheine 4'-phosphate in the intracellular. N-[(R)-4'-Phosphopantothenoyl]-L-cysteine carboxy-lyase (EC 4.1.1.36), encoded by SLUG_16900.
- H(+) + D-pantetheine 4'-phosphate + ADP <-> pantetheine + ATP in the intracellular. ATP:pantothenate 4'-phosphotransferase (EC 2.7.1.33, 2.7.1.34), encoded by SLUG_09370.
- H(+) + ATP + D-pantetheine 4'-phosphate <-> diphosphate(3-) + 3'-dephospho-CoA(2-) in the intracellular. ATP:pantetheine-4'-phosphate adenylyltransferase (EC 2.7.7.3), encoded by SLUG_17450.
- H(+) + CoA + ADP <-> ATP + 3'-dephospho-CoA(2-) in the intracellular. ATP:dephospho-CoA 3'-phosphotransferase (EC 2.7.1.24), encoded by SLUG_12380.
- H2O + 3'-dephospho-CoA(2-) <-> 2 H(+) + AMP + D-pantetheine 4'-phosphate in the intracellular. Dephospho-CoA nucleotidohydrolase (EC 3.6.1.9), encoded by SLUG_17450.
- H(+) + diphosphate(3-) + AMP + N-[(R)-4-phosphonatopantothenoyl]-L-cysteinate <-> ATP + (R)-4'-phosphopantothenate + L-cysteine zwitterion in the intracellular. (R)-4'-Phosphopantothenate:L-cysteine ligase (EC 6.3.2.5), encoded by SLUG_16900.
- (R)-4'-phosphopantothenate + L-cysteine zwitterion + CTP(3-) <-> H(+) + diphosphate(3-) + CMP + N-[(R)-4-phosphonatopantothenoyl]-L-cysteinate in the intracellular. (R)-4'-Phosphopantothenate:L-cysteine ligase (EC 6.3.2.5), encoded by SLUG_16900.
- H(+) + N-[(R)-4-phosphonatopantothenoyl]-L-cysteinate + ADP <-> ATP + N-[(R)-pantothenoyl]-L-cysteinate in the intracellular. ATP:pantothenate 4'-phosphotransferase (EC 2.7.1.33), encoded by SLUG_09370.
- H(+) + (R)-4'-phosphopantothenate + ADP <-> ATP + (R)-pantothenate in the intracellular. ATP:pantothenate 4'-phosphotransferase (EC 2.7.1.33), encoded by SLUG_09370.
- CoA + apo-[acyl-carrier protein] <-> adenosine 3',5'-bisphosphate + holo-[acyl-carrier protein] in the intracellular. CoA:apo-[acyl-carrier-protein] pantetheinephosphotransferase (EC 2.7.8.-, 2.7.8.7), encoded by SLUG_09880 or SLUG_08160 or SLUG_19230.